A KEGG organism pathway
Organism: Streptomyces malaysiensis subsp. malaysiensis CGMCC0516 (Prokaryotes > Bacteria > Actinomycetota > Streptomyces)
Genes are placed on KEGG's reference pathway by orthology. The organism may not use every step.
Only part of this genome's gene assignments is listed here.

## Reaction sequence 1
Step 1: D-Fructose 6-phosphate => D-Glucosamine 6-phosphate. L-Glutamine + D-Fructose 6-phosphate <=> L-Glutamate + D-Glucosamine 6-phosphate (R00768, EC 2.6.1.16). Catalysed by glutamine---fructose-6-phosphate transaminase (isomerizing): BV401_17720, BV401_26305, BV401_29820.
Step 2: D-Glucosamine 6-phosphate <=> alpha-D-Glucosamine 1-phosphate. alpha-D-Glucosamine 1-phosphate <=> D-Glucosamine 6-phosphate (R02060, EC 5.4.2.10). Catalysed by phosphoglucosamine mutase: BV401_26290.
Step 3: alpha-D-Glucosamine 1-phosphate => N-Acetyl-alpha-D-glucosamine 1-phosphate. Acetyl-CoA + alpha-D-Glucosamine 1-phosphate <=> CoA + N-Acetyl-alpha-D-glucosamine 1-phosphate (R05332, EC 2.3.1.157). Catalysed by bifunctional UDP-N-acetylglucosamine pyrophosphorylase / glucosamine-1-phosphate N-acetyltransferase: BV401_27610, BV401_33075.
Step 4: N-Acetyl-alpha-D-glucosamine 1-phosphate => UDP-N-acetyl-alpha-D-glucosamine. UTP + N-Acetyl-alpha-D-glucosamine 1-phosphate <=> Diphosphate + UDP-N-acetyl-alpha-D-glucosamine (R00416, EC 2.7.7.23). Catalysed by bifunctional UDP-N-acetylglucosamine pyrophosphorylase / glucosamine-1-phosphate N-acetyltransferase: BV401_27610, BV401_33075.
Step 5: UDP-N-acetyl-alpha-D-glucosamine => UDP-N-acetyl-3-(1-carboxyvinyl)-D-glucosamine. Phosphoenolpyruvate + UDP-N-acetyl-alpha-D-glucosamine <=> UDP-N-acetyl-3-(1-carboxyvinyl)-D-glucosamine + Orthophosphate (R00660, EC 2.5.1.7). Catalysed by UDP-N-acetylglucosamine 1-carboxyvinyltransferase: BV401_01145, BV401_18770, BV401_33220.
Step 6: UDP-N-acetyl-3-(1-carboxyvinyl)-D-glucosamine => UDP-N-acetylmuramate. UDP-N-acetylmuramate + NAD+ <=> UDP-N-acetyl-3-(1-carboxyvinyl)-D-glucosamine + NADH + H+ (R03191, EC 1.3.1.98). Catalysed by UDP-N-acetylmuramate dehydrogenase: BV401_25940. Alternatively: UDP-N-acetylmuramate + NADP+ <=> UDP-N-acetyl-3-(1-carboxyvinyl)-D-glucosamine + NADPH + H+ (R03192, EC 1.3.1.98). Catalysed by UDP-N-acetylmuramate dehydrogenase: BV401_25940.

## Reaction sequence 2
Step 1: D-Fructose 6-phosphate <=> D-Mannose 6-phosphate. D-Mannose 6-phosphate <=> D-Fructose 6-phosphate (R00772, EC 5.3.1.8). Catalysed by mannose-6-phosphate isomerase: BV401_19140.
Step 2: D-Mannose 6-phosphate <=> D-Mannose 1-phosphate (R01818, EC 5.4.2.8). Catalysed by phosphomannomutase: BV401_19155, BV401_19710; mannose-1-phosphate guanylyltransferase / phosphomannomutase: BV401_07140.
Step 3: D-Mannose 1-phosphate <=> GDP-mannose. GTP + D-Mannose 1-phosphate <=> Diphosphate + GDP-mannose (R00885, EC 2.7.7.13). Catalysed by mannose-1-phosphate guanylyltransferase: BV401_19210; mannose-1-phosphate guanylyltransferase / phosphomannomutase: BV401_07140.

## Reaction sequence 3
Step 1: alpha-D-Galactose => alpha-D-Galactose 1-phosphate. ATP + alpha-D-Galactose <=> ADP + alpha-D-Galactose 1-phosphate (R01092, EC 2.7.1.6). Catalysed by galactokinase: BV401_27550.
Step 2: alpha-D-Galactose 1-phosphate <=> UDP-alpha-D-galactose. UDP-glucose + alpha-D-Galactose 1-phosphate <=> D-Glucose 1-phosphate + UDP-alpha-D-galactose (R00955, EC 2.7.7.12). Catalysed by UDPglucose--hexose-1-phosphate uridylyltransferase: BV401_27540.

## Reaction sequence 4 (genes listed for only part of it)
Step 1: alpha-D-Glucose => alpha-D-Glucose 6-phosphate. ATP + alpha-D-Glucose <=> ADP + alpha-D-Glucose 6-phosphate (R01786, EC 2.7.1.2). Catalysed by glucokinase: BV401_07795, BV401_13775, BV401_20830, BV401_28985, BV401_34055. Alternatively: Polyphosphate + alpha-D-Glucose <=> Polyphosphate + alpha-D-Glucose 6-phosphate (R02189, EC 2.7.1.63). Catalysed by polyphosphate glucokinase: BV401_28365.
Step 2: alpha-D-Glucose 6-phosphate <=> D-Glucose 1-phosphate. Reaction R00959.
Step 3: D-Glucose 1-phosphate <=> UDP-glucose. UTP + D-Glucose 1-phosphate <=> Diphosphate + UDP-glucose (R00289, EC 2.7.7.9). Catalysed by UTP--glucose-1-phosphate uridylyltransferase: BV401_27295.

## Further reactions
* 1,6-Anhydro-N-acetyl-beta-muramate => N-Acetylmuramic acid 6-phosphate. ATP + 1,6-Anhydro-N-acetyl-beta-muramate + H2O <=> ADP + N-Acetylmuramic acid 6-phosphate (R12755, EC 2.7.1.170). Catalysed by anhydro-N-acetylmuramic acid kinase: BV401_39735.
* UDP-glucose => UDP-glucuronate. UDP-glucose + H2O + 2 NAD+ <=> UDP-glucuronate + 2 NADH + 2 H+ (R00286, EC 1.1.1.22). Catalysed by UDPglucose 6-dehydrogenase: BV401_06675, BV401_19265.
* UDP-glucose <=> UDP-alpha-D-galactose (R00291, EC 5.1.3.2). Catalysed by UDP-glucose 4-epimerase: BV401_16160, BV401_25330, BV401_27545, BV401_35635, BV401_39305.
* D-Glucosamine 6-phosphate => D-Fructose 6-phosphate. D-Glucosamine 6-phosphate + H2O <=> D-Fructose 6-phosphate + Ammonia (R00765, EC 3.5.99.6). Catalysed by glucosamine-6-phosphate deaminase: BV401_02065.
* UDP-N-acetyl-alpha-D-glucosamine <=> UDP-N-acetyl-D-mannosamine (R00420, EC 5.1.3.14). Catalysed by UDP-N-acetylglucosamine 2-epimerase (non-hydrolysing): BV401_05165.
* Chitin => N-Acetyl-D-glucosamine. Chitin + H2O <=> N-Acetyl-D-glucosamine + Chitin (R01206, EC 3.2.1.14). Catalysed by chitinase: BV401_08875, BV401_08985, BV401_28120, BV401_30775, BV401_36900.
* N-Acetyl-D-glucosamine => N-Acetyl-D-glucosamine 6-phosphate. Protein N(pi)-phospho-L-histidine + N-Acetyl-D-glucosamine <=> Protein histidine + N-Acetyl-D-glucosamine 6-phosphate (R05199, EC 2.7.1.193). Catalysed by N-acetylglucosamine PTS system EIICBA or EIICB component: BV401_18510.
* Chitosan => D-Glucosaminide. Chitosan + H2O <=> D-Glucosaminide + Chitosan (R02833, EC 3.2.1.132). Catalysed by chitosanase: BV401_35805.
* D-Glucosaminide => D-Glucosamine. D-Glucosamine + D-Glucosaminide <=> D-Glucosaminide + H2O (R01966, EC 3.2.1.165). Catalysed by exo-1,4-beta-D-glucosaminidase: BV401_39605.
* Chitin => Chitobiose. Chitin + H2O <=> Chitobiose + Chitin (R02334, EC 3.2.1.14). Catalysed by chitinase: BV401_08875, BV401_08985, BV401_28120, BV401_30775, BV401_36900.
* Chitobiose => N-Acetyl-D-glucosamine. Chitobiose + H2O <=> 2 N-Acetyl-D-glucosamine (R00022, EC 3.2.1.52). Catalysed by beta-N-acetylhexosaminidase: BV401_10790, BV401_17585, BV401_29815; hexosaminidase: BV401_17705, BV401_18735, BV401_19980.
* N-Acetylmuramic acid 6-phosphate <=> N-Acetyl-D-glucosamine 6-phosphate. (R)-Lactate + N-Acetyl-D-glucosamine 6-phosphate <=> N-Acetylmuramic acid 6-phosphate + H2O (R08555, EC 4.2.1.126). Catalysed by N-acetylmuramic acid 6-phosphate etherase: BV401_20780.
* alpha-D-Glucose 6-phosphate <=> beta-D-Fructose 6-phosphate (R02740, EC 5.3.1.9). Catalysed by glucose-6-phosphate isomerase: BV401_12890.
* alpha-D-Glucose 6-phosphate <=> D-Fructose 6-phosphate (R13199, EC 5.3.1.9). Catalysed by glucose-6-phosphate isomerase: BV401_12890.
* D-Glucose 1-phosphate => dTDP-glucose. dTTP + D-Glucose 1-phosphate <=> Diphosphate + dTDP-glucose (R02328, EC 2.7.7.24). Catalysed by glucose-1-phosphate thymidylyltransferase: BV401_39185.
* Arabinan => L-Arabinose. Arabinan + H2O <=> Arabinan + L-Arabinose (R01762, EC 3.2.1.55). Catalysed by alpha-L-arabinofuranosidase: BV401_15400; arabinoxylan arabinofuranohydrolase: BV401_00380; non-reducing end alpha-L-arabinofuranosidase: BV401_00370.
* D-Fructose => D-Fructose 6-phosphate. ATP + D-Fructose <=> ADP + D-Fructose 6-phosphate (R00760, EC 2.7.1.4). Catalysed by fructokinase: BV401_12960.

Name of this pathway: Amino sugar and nucleotide sugar metabolism - Streptomyces malaysiensis subsp. malaysiensis CGMCC0516
KEGG pathway sauo00520
Class: Metabolism > Glycan biosynthesis and metabolism

## Modules complete in this genome
* UDP-Gal biosynthesis, Gal => UDP-Gal (M00554)
* UDP-GlcNAc biosynthesis, prokaryotes, Fru-6P => UDP-GlcNAc (M00909)
* UDP-MurNAc biosynthesis, Fru-6P => UDP-MurNAc (M00995)
* GDP-Man biosynthesis, Fru-6P => GDP-Man (M01000)
